ecModel_batch (SysBioChalmers/EnzymeConstrained_humanModels): Fatty acid biosynthesis
Organism: Homo sapiens
115 reactions and 19 genes.

1. Fatty Acyl Coenzyme A Desaturase (N-C22:4CoA -> N-C22:5CoA) (DESAT22_1p), EC 1.14.19.1
   H+ + NADH + O2 + (7Z,10Z,13Z,16Z)-docosatetraenoyl-CoA => (4Z,7Z,10Z,13Z,16Z)-docosapentaenoyl-CoA + 2 H2O + NAD+  (peroxisome)

2. (arm) (arm_HMR_0709)
   H2O + palmitoyl-CoA => pmet_HMR_0709  (peroxisome)
   Genes: ACOT7 or ACOT2 or PPT1 or ACOT4 or ACOT1 or PPT2 or EGFL8

3. (No1) (HMR_0709No1)
   pmet_HMR_0709 [peroxisome] + 0.0075075 prot_O00154 [extracellular] => CoA [peroxisome] + H+ [peroxisome] + palmitate [peroxisome]
   Genes: ACOT7

4. (No2) (HMR_0709No2)
   0.0075075 prot_P49753 [extracellular] + pmet_HMR_0709 [peroxisome] => CoA [peroxisome] + H+ [peroxisome] + palmitate [peroxisome]
   Genes: ACOT2

5. (No3) (HMR_0709No3)
   pmet_HMR_0709 [peroxisome] + 2.442e-05 prot_P50897 [extracellular] => CoA [peroxisome] + H+ [peroxisome] + palmitate [peroxisome]
   Genes: PPT1

6. (No4) (HMR_0709No4)
   0.0075075 prot_Q8N9L9 [extracellular] + pmet_HMR_0709 [peroxisome] => CoA [peroxisome] + H+ [peroxisome] + palmitate [peroxisome]
   Genes: ACOT4

7. (No5) (HMR_0709No5)
   pmet_HMR_0709 [peroxisome] + 0.0075075 prot_Q86TX2 [extracellular] => CoA [peroxisome] + H+ [peroxisome] + palmitate [peroxisome]
   Genes: ACOT1

8. (No6) (HMR_0709No6)
   pmet_HMR_0709 [peroxisome] + 1.6734e-05 prot_Q9UMR5 [extracellular] => CoA [peroxisome] + H+ [peroxisome] + palmitate [peroxisome]
   Genes: PPT2

9. (No1) (HMR_2172No1)
   dodecanoyl-[ACP] [cytosol] + H2O [cytosol] + 6.6138e-11 prot_P49327 [extracellular] => [ACP] [cytosol] + H+ [cytosol] + lauric acid [cytosol]
   Genes: FASN

10. (No1) (HMR_2150No1)
   [ACP] [cytosol] + acetyl-CoA [cytosol] + 0.00010288 prot_P49327 [extracellular] => acetyl-[ACP] [cytosol] + CoA [cytosol]
   Genes: FASN

11. Acyl-[Acyl-Carrier-Protein]:Malonyl-[Acyl-Carrier-Protein] C-Acyltransferase (Decarboxylating) Fatty Acid Biosynthesis (No1) (r0678No1)
   acetyl-[ACP] [cytosol] + H+ [cytosol] + malonyl-[ACP] [cytosol] + 6.6138e-11 prot_P49327 [extracellular] => [ACP] [cytosol] + acetoacetyl-[ACP] [cytosol] + CO2 [cytosol]
   Genes: FASN

12. (arm) (arm_HMR_2151)
   [ACP] + malonyl-CoA => pmet_HMR_2151  (cytosol)
   Genes: MCAT or FASN

13. (No1) (HMR_2151No1)
   pmet_HMR_2151 [cytosol] + 2.7778e-06 prot_Q8IVS2 [extracellular] => CoA [cytosol] + malonyl-[ACP] [cytosol]
   Genes: MCAT

14. Dodecanoyl-[Acyl-Carrier-Protein]:Malonyl-[Acyl-Carrier-Protein] C-Acyltransferase (Decarboxylating) Fatty Acid Biosynthesis (No1) (r0713No1)
   dodecanoyl-[ACP] [cytosol] + H+ [cytosol] + malonyl-[ACP] [cytosol] + 6.6138e-11 prot_P49327 [extracellular] => [ACP] [cytosol] + 3-oxotetradecanoyl-[ACP] [cytosol] + CO2 [cytosol]
   Genes: FASN

15. Butyryl-[Acyl-Carrier Protein]:Malonyl-[Acyl-Carrier-Protein] C-Acyltransferase (Decarboxylating) Fatty Acid Biosynthesis (No1) (r0760No1)
   butyryl-[ACP] [cytosol] + H+ [cytosol] + malonyl-[ACP] [cytosol] + 6.6138e-11 prot_P49327 [extracellular] => [ACP] [cytosol] + 3-oxohexanoyl-[ACP] [cytosol] + CO2 [cytosol]
   Genes: FASN

16. Hexanoyl-[Acyl-Carrier Protein]:Malonyl-[Acyl-Carrier-Protein] C-Acyltransferase (Decarboxylating) Fatty Acid Biosynthesis (No1) (r0764No1)
   H+ [cytosol] + hexanoyl-[ACP] [cytosol] + malonyl-[ACP] [cytosol] + 6.6138e-11 prot_P49327 [extracellular] => [ACP] [cytosol] + 3-oxooctanoyl-[ACP] [cytosol] + CO2 [cytosol]
   Genes: FASN

17. Octanoyl-[Acyl-Carrier Protein]:Malonyl-[Acyl-Carrier-Protein] C-Acyltransferase (Decarboxylating) Fatty Acid Biosynthesis (No1) (r0766No1)
   H+ [cytosol] + malonyl-[ACP] [cytosol] + octanoyl-[ACP] [cytosol] + 6.6138e-11 prot_P49327 [extracellular] => [ACP] [cytosol] + 3-oxodecanoyl-[ACP] [cytosol] + CO2 [cytosol]
   Genes: FASN

18. Decanoyl-[Acyl-Carrier Protein]:Malonyl-[Acyl-Carrier-Protein] C-Acyltransferase (Decarboxylating) Fatty Acid Biosynthesis (No1) (r0768No1)
   decanoyl-[ACP] [cytosol] + H+ [cytosol] + malonyl-[ACP] [cytosol] + 6.6138e-11 prot_P49327 [extracellular] => [ACP] [cytosol] + 3-oxododecanoyl-[ACP] [cytosol] + CO2 [cytosol]
   Genes: FASN

19. Tetradecanoyl-[Acyl-Carrier Protein]:Malonyl-[Acyl-Carrier-Protein] C-Acyltransferase (Decarboxylating) Fatty Acid Biosynthesis (No1) (r0772No1)
   H+ [cytosol] + malonyl-[ACP] [cytosol] + tetradecanoyl-[ACP] [cytosol] + 6.6138e-11 prot_P49327 [extracellular] => [ACP] [cytosol] + 3-oxohexadecanoyl-[ACP] [cytosol] + CO2 [cytosol]
   Genes: FASN

20. 3-Oxoacyl-Acp Synthase, Mitochondrial Polyunsaturated Fatty Acid Biosynthesis (No1) (r1313No1)
   H+ [cytosol] + hexadecanoyl-[ACP] [cytosol] + malonyl-[ACP] [cytosol] + 5.0413e-07 prot_Q9NWU1 [extracellular] => [ACP] [cytosol] + CO2 [cytosol] + 3-Oxostearoyl-ACP [cytosol]
   Genes: OXSM

21. Fatty Acid Synthase Polyunsaturated Fatty Acid Biosynthesis (No1) (r1314No1)
   H+ [cytosol] + NADPH [cytosol] + 3-Oxostearoyl-ACP [cytosol] + 8.0585e-07 prot_P49327 [extracellular] => NADP+ [cytosol] + 3-Hydroxystearoyl-ACP [cytosol]
   Genes: FASN

22. Fatty Acid Synthase Polyunsaturated Fatty Acid Biosynthesis (No1) (r1315No1)
   3-Hydroxystearoyl-ACP [cytosol] + 6.6138e-11 prot_P49327 [extracellular] => H2O [cytosol] + (2E)-Octadecenoyl-ACP [cytosol]
   Genes: FASN

23. Fatty Acid Synthase Polyunsaturated Fatty Acid Biosynthesis (No1) (r1316No1)
   H+ [cytosol] + NADPH [cytosol] + (2E)-Octadecenoyl-ACP [cytosol] + 8.0585e-07 prot_P49327 [extracellular] => NADP+ [cytosol] + Stearoyl-ACP [cytosol]
   Genes: FASN

24. (No2) (HMR_2151No2)
   0.00010288 prot_P49327 [extracellular] + pmet_HMR_2151 [cytosol] => CoA [cytosol] + malonyl-[ACP] [cytosol]
   Genes: FASN

25. (No1) (HMR_2177No1)
   H2O [cytosol] + tetradecanoyl-[ACP] [cytosol] + 6.6138e-11 prot_P49327 [extracellular] => [ACP] [cytosol] + H+ [cytosol] + myristic acid [cytosol]
   Genes: FASN

26. (No1) (HMR_2182No1)
   H2O [cytosol] + hexadecanoyl-[ACP] [cytosol] + 6.6138e-11 prot_P49327 [extracellular] => [ACP] [cytosol] + H+ [cytosol] + palmitate [cytosol]
   Genes: FASN

27. (No1) (HMR_2248No1)
   H2O [cytosol] + tridecanoyl-[ACP] [cytosol] + 6.6138e-11 prot_P49327 [extracellular] => [ACP] [cytosol] + tridecylic acid [cytosol]
   Genes: FASN

28. (No1) (HMR_2253No1)
   H2O [cytosol] + pentadecanoyl-[ACP] [cytosol] + 6.6138e-11 prot_P49327 [extracellular] => [ACP] [cytosol] + pentadecylic acid [cytosol]
   Genes: FASN

29. (No1) (HMR_2258No1)
   H2O [cytosol] + heptadecanoyl-[ACP] [cytosol] + 6.6138e-11 prot_P49327 [extracellular] => [ACP] [cytosol] + margaric acid [cytosol]
   Genes: FASN

30. Palmitoyl Coenzyme A Desaturase (N-C16:0CoA -> N-C16:1CoA) (No1) (DESAT16_2No1)
   H+ [cytosol] + NADH [cytosol] + O2 [cytosol] + palmitoyl-CoA [cytosol] + 0.00079365 prot_O00767 [extracellular] => 2 H2O [cytosol] + NAD+ [cytosol] + palmitoleoyl-CoA [cytosol]
   Genes: SCD

31. RE3241C (arm) (arm_RE3241C)
   H+ + malonyl-CoA + palmitoleoyl-CoA => pmet_RE3241C  (cytosol)
   Genes: ELOVL5 or ELOVL4 or ELOVL6 or ELOVL2

32. RE3241C (No1) (RE3241CNo1)
   0.00010288 prot_Q9NYP7 [extracellular] + pmet_RE3241C [cytosol] => CO2 [cytosol] + CoA [cytosol] + 3-Oxo-Cis-9-Octadecenoyl Coenzyme A [cytosol]
   Genes: ELOVL5

33. RE3241C (No2) (RE3241CNo2)
   0.00010288 prot_Q9GZR5 [extracellular] + pmet_RE3241C [cytosol] => CO2 [cytosol] + CoA [cytosol] + 3-Oxo-Cis-9-Octadecenoyl Coenzyme A [cytosol]
   Genes: ELOVL4

34. RE3241C (No3) (RE3241CNo3)
   0.00010288 prot_Q9H5J4 [extracellular] + pmet_RE3241C [cytosol] => CO2 [cytosol] + CoA [cytosol] + 3-Oxo-Cis-9-Octadecenoyl Coenzyme A [cytosol]
   Genes: ELOVL6

35. RE3241C (No4) (RE3241CNo4)
   0.00010288 prot_Q9NXB9 [extracellular] + pmet_RE3241C [cytosol] => CO2 [cytosol] + CoA [cytosol] + 3-Oxo-Cis-9-Octadecenoyl Coenzyme A [cytosol]
   Genes: ELOVL2

36. Fatty Acyl Coenzyme A Desaturase (N-C18:2CoA -> N-C18:3CoA) (No1) (DESAT18_10No1)
   H+ [cytosol] + linolenoyl-CoA [cytosol] + NADH [cytosol] + O2 [cytosol] + 0.0073409 prot_O95864 [extracellular] => (6Z,9Z,12Z,15Z)-octadecatetraenoyl-CoA [cytosol] + 2 H2O [cytosol] + NAD+ [cytosol]
   Genes: FADS2

37. Fatty-Acyl Coenzyme A Elongation (N-C20:4CoA) (arm) (arm_FAEL184)
   (6Z,9Z,12Z,15Z)-octadecatetraenoyl-CoA + 5 H+ + malonyl-CoA + 4 NADPH + O2 => pmet_FAEL184  (cytosol)
   Genes: ELOVL5 or ELOVL4 or ELOVL6 or ELOVL2

38. Fatty-Acyl Coenzyme A Elongation (N-C20:4CoA) (No1) (FAEL184No1)
   0.00010288 prot_Q9NYP7 [extracellular] + pmet_FAEL184 [cytosol] => (8Z,11Z,14Z,17Z)-eicosatetraenoyl-CoA [cytosol] + CO2 [cytosol] + CoA [cytosol] + 3 H2O [cytosol] + 4 NADP+ [cytosol]
   Genes: ELOVL5

39. Fatty Acyl Coenzyme A Desaturase (N-C20:4CoA -> N-C20:5CoA) (No1) (DESAT20_2No1)
   (8Z,11Z,14Z,17Z)-eicosatetraenoyl-CoA [cytosol] + H+ [cytosol] + NADH [cytosol] + O2 [cytosol] + 0.00079365 prot_O60427 [extracellular] => (5Z,8Z,11Z,14Z,17Z)-eicosapentaenoyl-CoA [cytosol] + 2 H2O [cytosol] + NAD+ [cytosol]
   Genes: FADS1

40. Fatty-Acyl Coenzyme A Elongation (N-C20:5CoA) (arm) (arm_FAEL205)
   (5Z,8Z,11Z,14Z,17Z)-eicosapentaenoyl-CoA + 5 H+ + malonyl-CoA + 4 NADPH + O2 => pmet_FAEL205  (cytosol)
   Genes: ELOVL5 or ELOVL4 or ELOVL6 or ELOVL2

41. Fatty-Acyl Coenzyme A Elongation (N-C20:5CoA) (No1) (FAEL205No1)
   0.00010288 prot_Q9NYP7 [extracellular] + pmet_FAEL205 [cytosol] => (7Z,10Z,13Z,16Z,19Z)-docosapentaenoyl-CoA [cytosol] + CO2 [cytosol] + CoA [cytosol] + 3 H2O [cytosol] + 4 NADP+ [cytosol]
   Genes: ELOVL5

42. Fatty-Acyl Coenzyme A Elongation (N-C20:5CoA) (No2) (FAEL205No2)
   0.00010288 prot_Q9GZR5 [extracellular] + pmet_FAEL205 [cytosol] => (7Z,10Z,13Z,16Z,19Z)-docosapentaenoyl-CoA [cytosol] + CO2 [cytosol] + CoA [cytosol] + 3 H2O [cytosol] + 4 NADP+ [cytosol]
   Genes: ELOVL4

43. Fatty-Acyl Coenzyme A Elongation (N-C20:5CoA) (No3) (FAEL205No3)
   0.00010288 prot_Q9H5J4 [extracellular] + pmet_FAEL205 [cytosol] => (7Z,10Z,13Z,16Z,19Z)-docosapentaenoyl-CoA [cytosol] + CO2 [cytosol] + CoA [cytosol] + 3 H2O [cytosol] + 4 NADP+ [cytosol]
   Genes: ELOVL6

44. Fatty-Acyl Coenzyme A Elongation (N-C20:5CoA) (No4) (FAEL205No4)
   0.00010288 prot_Q9NXB9 [extracellular] + pmet_FAEL205 [cytosol] => (7Z,10Z,13Z,16Z,19Z)-docosapentaenoyl-CoA [cytosol] + CO2 [cytosol] + CoA [cytosol] + 3 H2O [cytosol] + 4 NADP+ [cytosol]
   Genes: ELOVL2

45. Fatty-Acyl Coenzyme A Elongation (N-C20:4CoA) (No2) (FAEL184No2)
   0.00010288 prot_Q9GZR5 [extracellular] + pmet_FAEL184 [cytosol] => (8Z,11Z,14Z,17Z)-eicosatetraenoyl-CoA [cytosol] + CO2 [cytosol] + CoA [cytosol] + 3 H2O [cytosol] + 4 NADP+ [cytosol]
   Genes: ELOVL4

46. Fatty-Acyl Coenzyme A Elongation (N-C20:4CoA) (No3) (FAEL184No3)
   0.00010288 prot_Q9H5J4 [extracellular] + pmet_FAEL184 [cytosol] => (8Z,11Z,14Z,17Z)-eicosatetraenoyl-CoA [cytosol] + CO2 [cytosol] + CoA [cytosol] + 3 H2O [cytosol] + 4 NADP+ [cytosol]
   Genes: ELOVL6

47. Fatty-Acyl Coenzyme A Elongation (N-C20:4CoA) (No4) (FAEL184No4)
   0.00010288 prot_Q9NXB9 [extracellular] + pmet_FAEL184 [cytosol] => (8Z,11Z,14Z,17Z)-eicosatetraenoyl-CoA [cytosol] + CO2 [cytosol] + CoA [cytosol] + 3 H2O [cytosol] + 4 NADP+ [cytosol]
   Genes: ELOVL2

48. Stearoyl Coenzyme A Desaturase (N-C18:0CoA -> N-C18:1CoA) (No1) (DESAT18_3No1)
   H+ [cytosol] + NADH [cytosol] + O2 [cytosol] + stearoyl-CoA [cytosol] + 0.00079365 prot_O00767 [extracellular] => 2 H2O [cytosol] + NAD+ [cytosol] + oleoyl-CoA [cytosol]
   Genes: SCD

49. Fatty Acyl Coenzyme A Desaturase (N-C18:1CoA -> N-C18:2CoA) (No1) (DESAT18_6No1)
   H+ [cytosol] + NADH [cytosol] + O2 [cytosol] + oleoyl-CoA [cytosol] + 0.0073409 prot_O95864 [extracellular] => (6Z,9Z)-octadecadienoyl-CoA [cytosol] + 2 H2O [cytosol] + NAD+ [cytosol]
   Genes: FADS2

50. Stearoyl Coenzyme A Desaturase (N-C18:0CoA -> N-C18:1CoA) (No1) (DESAT18_4No1)
   H+ [cytosol] + NADH [cytosol] + O2 [cytosol] + stearoyl-CoA [cytosol] + 0.00079365 prot_O00767 [extracellular] => 2 H2O [cytosol] + NAD+ [cytosol] + 11-Octadecenoyl Coenzyme A [cytosol]
   Genes: SCD

51. Fatty Acyl Coenzyme A Desaturase (N-C18:1CoA -> N-C18:2CoA) (No1) (DESAT18_7No1)
   H+ [cytosol] + NADH [cytosol] + O2 [cytosol] + 11-Octadecenoyl Coenzyme A [cytosol] + 0.0073409 prot_O95864 [extracellular] => (6Z,9Z)-octadecadienoyl-CoA [cytosol] + 2 H2O [cytosol] + NAD+ [cytosol]
   Genes: FADS2

52. Stearoyl Coenzyme A Desaturase (N-C18:0CoA -> N-C18:1CoA) (No1) (DESAT18_5No1)
   H+ [cytosol] + NADH [cytosol] + O2 [cytosol] + stearoyl-CoA [cytosol] + 0.00079365 prot_O00767 [extracellular] => (2E)-octadecenoyl-CoA [cytosol] + 2 H2O [cytosol] + NAD+ [cytosol]
   Genes: SCD

53. Fatty Acyl Coenzyme A Desaturase (N-C18:1CoA -> N-C18:2CoA) (No1) (DESAT18_8No1)
   (2E)-octadecenoyl-CoA [cytosol] + H+ [cytosol] + NADH [cytosol] + O2 [cytosol] + 0.0073409 prot_O95864 [extracellular] => (6Z,9Z)-octadecadienoyl-CoA [cytosol] + 2 H2O [cytosol] + NAD+ [cytosol]
   Genes: FADS2

54. Fatty Acyl Coenzyme A Desaturase (N-C18:2CoA -> N-C18:3CoA) (arm) (arm_DESAT18_9)
   H+ + linoleoyl-CoA + NADH + O2 => pmet_DESAT18_9  (cytosol)
   Genes: FADS2 or FADS1

55. Fatty Acyl Coenzyme A Desaturase (N-C18:2CoA -> N-C18:3CoA) (No1) (DESAT18_9No1)
   0.0073409 prot_O95864 [extracellular] + pmet_DESAT18_9 [cytosol] => gamma-linolenoyl-CoA [cytosol] + 2 H2O [cytosol] + NAD+ [cytosol]
   Genes: FADS2

56. Fatty-Acyl Coenzyme A Elongation (N-C18:3CoA) (arm) (arm_FAEL183)
   gamma-linolenoyl-CoA + 5 H+ + malonyl-CoA + 4 NADPH + O2 => pmet_FAEL183  (cytosol)
   Genes: ELOVL5 or ELOVL4 or ELOVL6 or ELOVL2

57. Fatty-Acyl Coenzyme A Elongation (N-C18:3CoA) (No1) (FAEL183No1)
   0.00010288 prot_Q9NYP7 [extracellular] + pmet_FAEL183 [cytosol] => CO2 [cytosol] + CoA [cytosol] + dihomo-gamma-linolenoyl-CoA [cytosol] + 3 H2O [cytosol] + 4 NADP+ [cytosol]
   Genes: ELOVL5

58. Fatty Acyl Coenzyme A Desaturase (N-C20:3CoA -> N-C20:4CoA) (No1) (DESAT20_1No1)
   dihomo-gamma-linolenoyl-CoA [cytosol] + H+ [cytosol] + NADH [cytosol] + O2 [cytosol] + 0.00079365 prot_O60427 [extracellular] => arachidonyl-CoA [cytosol] + 2 H2O [cytosol] + NAD+ [cytosol]
   Genes: FADS1

59. Fatty-Acyl Coenzyme A Elongation (N-C20:4CoA) (arm) (arm_FAEL204)
   arachidonyl-CoA + 5 H+ + malonyl-CoA + 4 NADPH + O2 => pmet_FAEL204  (cytosol)
   Genes: ELOVL5 or ELOVL4 or ELOVL6 or ELOVL2

60. Fatty-Acyl Coenzyme A Elongation (N-C20:4CoA) (No1) (FAEL204No1)
   0.00010288 prot_Q9NYP7 [extracellular] + pmet_FAEL204 [cytosol] => (7Z,10Z,13Z,16Z)-docosatetraenoyl-CoA [cytosol] + CO2 [cytosol] + CoA [cytosol] + 3 H2O [cytosol] + 4 NADP+ [cytosol]
   Genes: ELOVL5

61. Fatty-Acyl Coenzyme A Elongation (N-C20:4CoA) (No2) (FAEL204No2)
   0.00010288 prot_Q9GZR5 [extracellular] + pmet_FAEL204 [cytosol] => (7Z,10Z,13Z,16Z)-docosatetraenoyl-CoA [cytosol] + CO2 [cytosol] + CoA [cytosol] + 3 H2O [cytosol] + 4 NADP+ [cytosol]
   Genes: ELOVL4

62. Fatty-Acyl Coenzyme A Elongation (N-C20:4CoA) (No3) (FAEL204No3)
   0.00010288 prot_Q9H5J4 [extracellular] + pmet_FAEL204 [cytosol] => (7Z,10Z,13Z,16Z)-docosatetraenoyl-CoA [cytosol] + CO2 [cytosol] + CoA [cytosol] + 3 H2O [cytosol] + 4 NADP+ [cytosol]
   Genes: ELOVL6

63. Fatty-Acyl Coenzyme A Elongation (N-C20:4CoA) (No4) (FAEL204No4)
   0.00010288 prot_Q9NXB9 [extracellular] + pmet_FAEL204 [cytosol] => (7Z,10Z,13Z,16Z)-docosatetraenoyl-CoA [cytosol] + CO2 [cytosol] + CoA [cytosol] + 3 H2O [cytosol] + 4 NADP+ [cytosol]
   Genes: ELOVL2

64. Fatty-Acyl Coenzyme A Elongation (N-C18:3CoA) (No2) (FAEL183No2)
   0.00010288 prot_Q9GZR5 [extracellular] + pmet_FAEL183 [cytosol] => CO2 [cytosol] + CoA [cytosol] + dihomo-gamma-linolenoyl-CoA [cytosol] + 3 H2O [cytosol] + 4 NADP+ [cytosol]
   Genes: ELOVL4

65. Fatty-Acyl Coenzyme A Elongation (N-C18:3CoA) (No3) (FAEL183No3)
   0.00010288 prot_Q9H5J4 [extracellular] + pmet_FAEL183 [cytosol] => CO2 [cytosol] + CoA [cytosol] + dihomo-gamma-linolenoyl-CoA [cytosol] + 3 H2O [cytosol] + 4 NADP+ [cytosol]
   Genes: ELOVL6

66. Fatty-Acyl Coenzyme A Elongation (N-C18:3CoA) (No4) (FAEL183No4)
   0.00010288 prot_Q9NXB9 [extracellular] + pmet_FAEL183 [cytosol] => CO2 [cytosol] + CoA [cytosol] + dihomo-gamma-linolenoyl-CoA [cytosol] + 3 H2O [cytosol] + 4 NADP+ [cytosol]
   Genes: ELOVL2

67. Fatty Acyl Coenzyme A Desaturase (N-C18:2CoA -> N-C18:3CoA) (No2) (DESAT18_9No2)
   0.00079365 prot_O60427 [extracellular] + pmet_DESAT18_9 [cytosol] => gamma-linolenoyl-CoA [cytosol] + 2 H2O [cytosol] + NAD+ [cytosol]
   Genes: FADS1

68. Fatty Acyl Coenzyme A Synthase (N-C8:0CoA), Lumped Reaction (No1) (FAS80COA_LNo1)
   acetyl-CoA [cytosol] + 9 H+ [cytosol] + 3 malonyl-CoA [cytosol] + 6 NADPH [cytosol] + 0.00010288 prot_P49327 [extracellular] => 3 CO2 [cytosol] + 3 CoA [cytosol] + 3 H2O [cytosol] + 6 NADP+ [cytosol] + octanoyl-CoA [cytosol]
   Genes: FASN

69. (3R)-3-Hydroxytetradecanoyl-[Acyl-Carrier-Protein]:NADP+ Oxidoreductase Fatty Acid Biosynthesis (No1) (r0701No1)
   HMA [cytosol] + NADP+ [cytosol] + 6.6138e-11 prot_P49327 [extracellular] => 3-oxotetradecanoyl-[ACP] [cytosol] + NADPH [cytosol]
   Genes: FASN

70. RE0569E (No1) (RE0569ENo1)
   H+ + malonyl-CoA + eicosanoyl-CoA + 0.00010684 prot_Q9Y4K0 => CO2 + CoA + 3-oxodocosanoyl-CoA  (extracellular)
   Genes: LOXL2

71. RE3241R (arm) (arm_RE3241R)
   H+ + malonyl-CoA + palmitoleoyl-CoA => pmet_RE3241R  (endoplasmic reticulum)
   Genes: ELOVL5 or ELOVL1 or ELOVL6 or ELOVL2

72. RE3241R (No1) (RE3241RNo1)
   0.00010288 prot_Q9NYP7 [extracellular] + pmet_RE3241R [endoplasmic reticulum] => CO2 [endoplasmic reticulum] + CoA [endoplasmic reticulum] + 3-Oxo-Cis-9-Octadecenoyl Coenzyme A [endoplasmic reticulum]
   Genes: ELOVL5

73. RE3242R (No1) (RE3242RNo1)
   H+ [endoplasmic reticulum] + NADPH [endoplasmic reticulum] + 3-Oxo-Cis-9-Octadecenoyl Coenzyme A [endoplasmic reticulum] + 3.8052e-06 prot_Q9BW60 [extracellular] => NADP+ [endoplasmic reticulum] + 3(S)-Hydroxy-Cis-9-Octadecenoyl Coenzyme A [endoplasmic reticulum]
   Genes: ELOVL1

74. RE3243R (No1) (RE3243RNo1)
   3(S)-Hydroxy-Cis-9-Octadecenoyl Coenzyme A [endoplasmic reticulum] + 1.4172e-07 prot_Q9BW60 [extracellular] => H2O [endoplasmic reticulum] + Trans,Cis-2,9-Octadecadienoyl Coenzyme A [endoplasmic reticulum]
   Genes: ELOVL1

75. RE3244R (No1) (RE3244RNo1)
   H+ [endoplasmic reticulum] + NADPH [endoplasmic reticulum] + Trans,Cis-2,9-Octadecadienoyl Coenzyme A [endoplasmic reticulum] + 3.8052e-06 prot_Q9BW60 [extracellular] => NADP+ [endoplasmic reticulum] + oleoyl-CoA [endoplasmic reticulum]
   Genes: ELOVL1

76. RE3224R (arm) (arm_RE3224R)
   H+ + malonyl-CoA + oleoyl-CoA => pmet_RE3224R  (endoplasmic reticulum)
   Genes: ELOVL5 or ELOVL1 or ELOVL6 or ELOVL2

77. RE3224R (No1) (RE3224RNo1)
   0.00010288 prot_Q9NYP7 [extracellular] + pmet_RE3224R [endoplasmic reticulum] => CO2 [endoplasmic reticulum] + CoA [endoplasmic reticulum] + 3-oxo-11-cis-eicosenoyl-CoA [endoplasmic reticulum]
   Genes: ELOVL5

78. RE3227R (No1) (RE3227RNo1)
   H+ [endoplasmic reticulum] + NADPH [endoplasmic reticulum] + 3-oxo-11-cis-eicosenoyl-CoA [endoplasmic reticulum] + 3.8052e-06 prot_Q9BW60 [extracellular] => NADP+ [endoplasmic reticulum] + 3(S)-hydroxy-11-cis-eicosenoyl-CoA [endoplasmic reticulum]
   Genes: ELOVL1

79. RE3228R (No1) (RE3228RNo1)
   3(S)-hydroxy-11-cis-eicosenoyl-CoA [endoplasmic reticulum] + 1.4172e-07 prot_Q9BW60 [extracellular] => H2O [endoplasmic reticulum] + trans,cis-2,11-eicosadienoyl-CoA [endoplasmic reticulum]
   Genes: ELOVL1

80. RE3229R (No1) (RE3229RNo1)
   H+ [endoplasmic reticulum] + NADPH [endoplasmic reticulum] + trans,cis-2,11-eicosadienoyl-CoA [endoplasmic reticulum] + 3.8052e-06 prot_Q9BW60 [extracellular] => (11Z)-eicosenoyl-CoA [endoplasmic reticulum] + NADP+ [endoplasmic reticulum]
   Genes: ELOVL1

81. RE3225R (arm) (arm_RE3225R)
   (11Z)-eicosenoyl-CoA + H+ + malonyl-CoA => pmet_RE3225R  (endoplasmic reticulum)
   Genes: ELOVL5 or ELOVL1 or ELOVL6 or ELOVL2

82. RE3225R (No1) (RE3225RNo1)
   0.00010288 prot_Q9NYP7 [extracellular] + pmet_RE3225R [endoplasmic reticulum] => CO2 [endoplasmic reticulum] + CoA [endoplasmic reticulum] + 3-oxo-13cis-docosenoyl-CoA [endoplasmic reticulum]
   Genes: ELOVL5

83. RE3230R (No1) (RE3230RNo1)
   H+ [endoplasmic reticulum] + NADPH [endoplasmic reticulum] + 3-oxo-13cis-docosenoyl-CoA [endoplasmic reticulum] + 3.8052e-06 prot_Q9BW60 [extracellular] => NADP+ [endoplasmic reticulum] + 3(S)-hydroxy-13-cis-docosenoyl-CoA [endoplasmic reticulum]
   Genes: ELOVL1

84. RE3231R (No1) (RE3231RNo1)
   3(S)-hydroxy-13-cis-docosenoyl-CoA [endoplasmic reticulum] + 1.4172e-07 prot_Q9BW60 [extracellular] => H2O [endoplasmic reticulum] + trans,cis-2,13-docosadienoyl-CoA [endoplasmic reticulum]
   Genes: ELOVL1

85. RE3232R (No1) (RE3232RNo1)
   H+ [endoplasmic reticulum] + NADPH [endoplasmic reticulum] + trans,cis-2,13-docosadienoyl-CoA [endoplasmic reticulum] + 3.8052e-06 prot_Q9BW60 [extracellular] => (13Z)-docosenoyl-CoA [endoplasmic reticulum] + NADP+ [endoplasmic reticulum]
   Genes: ELOVL1

86. RE3226R (arm) (arm_RE3226R)
   (13Z)-docosenoyl-CoA + H+ + malonyl-CoA => pmet_RE3226R  (endoplasmic reticulum)
   Genes: ELOVL5 or ELOVL1 or ELOVL6 or ELOVL2

87. RE3226R (No1) (RE3226RNo1)
   0.00010288 prot_Q9NYP7 [extracellular] + pmet_RE3226R [endoplasmic reticulum] => CO2 [endoplasmic reticulum] + CoA [endoplasmic reticulum] + 3-oxo-cis-15-tetracosaenoyl-CoA [endoplasmic reticulum]
   Genes: ELOVL5

88. RE3234R (No1) (RE3234RNo1)
   H+ [endoplasmic reticulum] + NADPH [endoplasmic reticulum] + 3-oxo-cis-15-tetracosaenoyl-CoA [endoplasmic reticulum] + 3.8052e-06 prot_Q9BW60 [extracellular] => NADP+ [endoplasmic reticulum] + 3(S)-hydroxy-cis-15-tetracosaenoyl-CoA [endoplasmic reticulum]
   Genes: ELOVL1

89. RE3235R (No1) (RE3235RNo1)
   3(S)-hydroxy-cis-15-tetracosaenoyl-CoA [endoplasmic reticulum] + 1.4172e-07 prot_Q9BW60 [extracellular] => H2O [endoplasmic reticulum] + trans,cis-2,15-tetracosadienoyl-CoA [endoplasmic reticulum]
   Genes: ELOVL1

90. RE3236R (No1) (RE3236RNo1)
   H+ [endoplasmic reticulum] + NADPH [endoplasmic reticulum] + trans,cis-2,15-tetracosadienoyl-CoA [endoplasmic reticulum] + 3.8052e-06 prot_Q9BW60 [extracellular] => (15Z)-tetracosenoyl-CoA [endoplasmic reticulum] + NADP+ [endoplasmic reticulum]
   Genes: ELOVL1

91. RE3236R (reversible) (No1) (RE3236R_REVNo1)
   (15Z)-tetracosenoyl-CoA [endoplasmic reticulum] + NADP+ [endoplasmic reticulum] + 1.4172e-07 prot_Q9BW60 [extracellular] => H+ [endoplasmic reticulum] + NADPH [endoplasmic reticulum] + trans,cis-2,15-tetracosadienoyl-CoA [endoplasmic reticulum]
   Genes: ELOVL1

92. RE3235R (reversible) (No1) (RE3235R_REVNo1)
   H2O [endoplasmic reticulum] + trans,cis-2,15-tetracosadienoyl-CoA [endoplasmic reticulum] + 1.4172e-07 prot_Q9BW60 [extracellular] => 3(S)-hydroxy-cis-15-tetracosaenoyl-CoA [endoplasmic reticulum]
   Genes: ELOVL1

93. RE3234R (reversible) (No1) (RE3234R_REVNo1)
   NADP+ [endoplasmic reticulum] + 3(S)-hydroxy-cis-15-tetracosaenoyl-CoA [endoplasmic reticulum] + 1.4172e-07 prot_Q9BW60 [extracellular] => H+ [endoplasmic reticulum] + NADPH [endoplasmic reticulum] + 3-oxo-cis-15-tetracosaenoyl-CoA [endoplasmic reticulum]
   Genes: ELOVL1

94. RE3226R (No2) (RE3226RNo2)
   0.00010288 prot_Q9BW60 [extracellular] + pmet_RE3226R [endoplasmic reticulum] => CO2 [endoplasmic reticulum] + CoA [endoplasmic reticulum] + 3-oxo-cis-15-tetracosaenoyl-CoA [endoplasmic reticulum]
   Genes: ELOVL1

95. RE3226R (No3) (RE3226RNo3)
   0.00010288 prot_Q9H5J4 [extracellular] + pmet_RE3226R [endoplasmic reticulum] => CO2 [endoplasmic reticulum] + CoA [endoplasmic reticulum] + 3-oxo-cis-15-tetracosaenoyl-CoA [endoplasmic reticulum]
   Genes: ELOVL6

96. RE3226R (No4) (RE3226RNo4)
   0.00010288 prot_Q9NXB9 [extracellular] + pmet_RE3226R [endoplasmic reticulum] => CO2 [endoplasmic reticulum] + CoA [endoplasmic reticulum] + 3-oxo-cis-15-tetracosaenoyl-CoA [endoplasmic reticulum]
   Genes: ELOVL2

97. RE3232R (reversible) (No1) (RE3232R_REVNo1)
   (13Z)-docosenoyl-CoA [endoplasmic reticulum] + NADP+ [endoplasmic reticulum] + 1.4172e-07 prot_Q9BW60 [extracellular] => H+ [endoplasmic reticulum] + NADPH [endoplasmic reticulum] + trans,cis-2,13-docosadienoyl-CoA [endoplasmic reticulum]
   Genes: ELOVL1

98. RE3231R (reversible) (No1) (RE3231R_REVNo1)
   H2O [endoplasmic reticulum] + trans,cis-2,13-docosadienoyl-CoA [endoplasmic reticulum] + 1.4172e-07 prot_Q9BW60 [extracellular] => 3(S)-hydroxy-13-cis-docosenoyl-CoA [endoplasmic reticulum]
   Genes: ELOVL1

99. RE3230R (reversible) (No1) (RE3230R_REVNo1)
   NADP+ [endoplasmic reticulum] + 3(S)-hydroxy-13-cis-docosenoyl-CoA [endoplasmic reticulum] + 1.4172e-07 prot_Q9BW60 [extracellular] => H+ [endoplasmic reticulum] + NADPH [endoplasmic reticulum] + 3-oxo-13cis-docosenoyl-CoA [endoplasmic reticulum]
   Genes: ELOVL1

100. RE3225R (No2) (RE3225RNo2)
   0.00010288 prot_Q9BW60 [extracellular] + pmet_RE3225R [endoplasmic reticulum] => CO2 [endoplasmic reticulum] + CoA [endoplasmic reticulum] + 3-oxo-13cis-docosenoyl-CoA [endoplasmic reticulum]
   Genes: ELOVL1

101. RE3225R (No3) (RE3225RNo3)
   0.00010288 prot_Q9H5J4 [extracellular] + pmet_RE3225R [endoplasmic reticulum] => CO2 [endoplasmic reticulum] + CoA [endoplasmic reticulum] + 3-oxo-13cis-docosenoyl-CoA [endoplasmic reticulum]
   Genes: ELOVL6

102. RE3225R (No4) (RE3225RNo4)
   0.00010288 prot_Q9NXB9 [extracellular] + pmet_RE3225R [endoplasmic reticulum] => CO2 [endoplasmic reticulum] + CoA [endoplasmic reticulum] + 3-oxo-13cis-docosenoyl-CoA [endoplasmic reticulum]
   Genes: ELOVL2

103. RE3229R (reversible) (No1) (RE3229R_REVNo1)
   (11Z)-eicosenoyl-CoA [endoplasmic reticulum] + NADP+ [endoplasmic reticulum] + 1.4172e-07 prot_Q9BW60 [extracellular] => H+ [endoplasmic reticulum] + NADPH [endoplasmic reticulum] + trans,cis-2,11-eicosadienoyl-CoA [endoplasmic reticulum]
   Genes: ELOVL1

104. RE3228R (reversible) (No1) (RE3228R_REVNo1)
   H2O [endoplasmic reticulum] + trans,cis-2,11-eicosadienoyl-CoA [endoplasmic reticulum] + 1.4172e-07 prot_Q9BW60 [extracellular] => 3(S)-hydroxy-11-cis-eicosenoyl-CoA [endoplasmic reticulum]
   Genes: ELOVL1

105. RE3227R (reversible) (No1) (RE3227R_REVNo1)
   NADP+ [endoplasmic reticulum] + 3(S)-hydroxy-11-cis-eicosenoyl-CoA [endoplasmic reticulum] + 1.4172e-07 prot_Q9BW60 [extracellular] => H+ [endoplasmic reticulum] + NADPH [endoplasmic reticulum] + 3-oxo-11-cis-eicosenoyl-CoA [endoplasmic reticulum]
   Genes: ELOVL1

106. RE3224R (No2) (RE3224RNo2)
   0.00010288 prot_Q9BW60 [extracellular] + pmet_RE3224R [endoplasmic reticulum] => CO2 [endoplasmic reticulum] + CoA [endoplasmic reticulum] + 3-oxo-11-cis-eicosenoyl-CoA [endoplasmic reticulum]
   Genes: ELOVL1

107. RE3224R (No3) (RE3224RNo3)
   0.00010288 prot_Q9H5J4 [extracellular] + pmet_RE3224R [endoplasmic reticulum] => CO2 [endoplasmic reticulum] + CoA [endoplasmic reticulum] + 3-oxo-11-cis-eicosenoyl-CoA [endoplasmic reticulum]
   Genes: ELOVL6

108. RE3224R (No4) (RE3224RNo4)
   0.00010288 prot_Q9NXB9 [extracellular] + pmet_RE3224R [endoplasmic reticulum] => CO2 [endoplasmic reticulum] + CoA [endoplasmic reticulum] + 3-oxo-11-cis-eicosenoyl-CoA [endoplasmic reticulum]
   Genes: ELOVL2

109. RE3244R (reversible) (No1) (RE3244R_REVNo1)
   NADP+ [endoplasmic reticulum] + oleoyl-CoA [endoplasmic reticulum] + 0.0037037 prot_Q9BW60 [extracellular] => H+ [endoplasmic reticulum] + NADPH [endoplasmic reticulum] + Trans,Cis-2,9-Octadecadienoyl Coenzyme A [endoplasmic reticulum]
   Genes: ELOVL1

110. RE3243R (reversible) (No1) (RE3243R_REVNo1)
   H2O [endoplasmic reticulum] + Trans,Cis-2,9-Octadecadienoyl Coenzyme A [endoplasmic reticulum] + 1.4172e-07 prot_Q9BW60 [extracellular] => 3(S)-Hydroxy-Cis-9-Octadecenoyl Coenzyme A [endoplasmic reticulum]
   Genes: ELOVL1

111. RE3242R (reversible) (No1) (RE3242R_REVNo1)
   NADP+ [endoplasmic reticulum] + 3(S)-Hydroxy-Cis-9-Octadecenoyl Coenzyme A [endoplasmic reticulum] + 1.4172e-07 prot_Q9BW60 [extracellular] => H+ [endoplasmic reticulum] + NADPH [endoplasmic reticulum] + 3-Oxo-Cis-9-Octadecenoyl Coenzyme A [endoplasmic reticulum]
   Genes: ELOVL1

112. RE3241R (No2) (RE3241RNo2)
   0.00010288 prot_Q9BW60 [extracellular] + pmet_RE3241R [endoplasmic reticulum] => CO2 [endoplasmic reticulum] + CoA [endoplasmic reticulum] + 3-Oxo-Cis-9-Octadecenoyl Coenzyme A [endoplasmic reticulum]
   Genes: ELOVL1

113. RE3241R (No3) (RE3241RNo3)
   0.00010288 prot_Q9H5J4 [extracellular] + pmet_RE3241R [endoplasmic reticulum] => CO2 [endoplasmic reticulum] + CoA [endoplasmic reticulum] + 3-Oxo-Cis-9-Octadecenoyl Coenzyme A [endoplasmic reticulum]
   Genes: ELOVL6

114. RE3241R (No4) (RE3241RNo4)
   0.00010288 prot_Q9NXB9 [extracellular] + pmet_RE3241R [endoplasmic reticulum] => CO2 [endoplasmic reticulum] + CoA [endoplasmic reticulum] + 3-Oxo-Cis-9-Octadecenoyl Coenzyme A [endoplasmic reticulum]
   Genes: ELOVL2

115. Desaturation of Myristic Acid to 9-Tetradecenoic Acid (No1) (DESAT14_9No1)
   H+ [cytosol] + myristoyl-CoA [cytosol] + NADH [cytosol] + O2 [cytosol] + 0.0073409 prot_O95864 [extracellular] => 2 H2O [cytosol] + NAD+ [cytosol] + Tetradecenoyl Coenzyme A (N-C14:1) [cytosol]
   Genes: FADS2

Genes: ACOT7, ACOT2, PPT1, ACOT4, ACOT1, PPT2, EGFL8, FASN, MCAT, SCD, FADS2, FADS1, ELOVL5, ELOVL4, ELOVL6, ELOVL2, OXSM, LOXL2, ELOVL1